Fatty acid elongation in Lactobacillus crispatus
Subsystem of Lactobacillus crispatus strain UMNLC16 (Tjmoutinho/Lactobacillus), a genome-scale metabolic model of Lactobacillus crispatus. It holds 6 reactions and 1 gene.
The model file names no subsystems; reactions are grouped by the subsystem or pathway that their identifiers have in BiGG, VMH, KEGG or MetaCyc, so a group may be only a fragment of its pathway.

1. Hexanoyl-CoA:acetyl-CoA C-acyltransferase, EC 2.3.1.16
   Acetyl-CoA + Hexanoyl-CoA <=> CoA + 3-Oxooctanoyl-CoA  (cytosol)
   Genes: 47770__SBML_DOTQSBML_DOT__peg_._785

2. Octanoyl-CoA:acetyl-CoA C-acyltransferase, EC 2.3.1.16
   Acetyl-CoA + Octanoyl-CoA <=> CoA + 3-Oxodecanoyl-CoA  (cytosol)
   Genes: 47770__SBML_DOTQSBML_DOT__peg_._785

3. myristoyl-CoA:acetylCoA C-myristoyltransferase, EC 2.3.1.155, 2.3.1.16
   Acetyl-CoA + Myristoyl-CoA <=> CoA + 3-Oxopalmitoyl-CoA  (cytosol)
   Genes: 47770__SBML_DOTQSBML_DOT__peg_._785

4. Decanoyl-CoA:acetyl-CoA C-acyltransferase, EC 2.3.1.16
   Acetyl-CoA + Decanoyl-CoA <=> CoA + 3-Oxododecanoyl-CoA  (cytosol)
   Genes: 47770__SBML_DOTQSBML_DOT__peg_._785

5. butanoyl-CoA:acetyl-CoA C-butanoyltransferase, EC 2.3.1.16, 2.3.1.9
   Acetyl-CoA + Butyryl-CoA <=> CoA + 3-Oxohexanoyl-CoA  (cytosol)
   Genes: 47770__SBML_DOTQSBML_DOT__peg_._785 or 47770__SBML_DOTQSBML_DOT__peg_._785

6. Lauroyl-CoA:acetyl-CoA C-acyltransferase, EC 2.3.1.16
   Acetyl-CoA + Lauroyl-CoA <=> CoA + 3-Oxotetradecanoyl-CoA  (cytosol)
   Genes: 47770__SBML_DOTQSBML_DOT__peg_._785